Transport, Inner Membrane in Sneathia amnii SN35
Subsystem of EMBL GEMs Sneathia amnii SN35, a genome-scale metabolic model of Sneathia amnii SN35. It holds 88 reactions and 24 genes.
The model file names no subsystems; reactions are grouped by the subsystem or pathway that their identifiers have in BiGG, VMH, KEGG or MetaCyc, so a group may be only a fragment of its pathway.

- 1,2-Diacyl-sn-glycerol (didodecanoyl, n-C12:0) [periplasm] → 1,2-Diacyl-sn-glycerol (didodecanoyl, n-C12:0) [cytosol]. 1,2 diacylglycerol transport via flipping (periplasm to cytoplasm, n-C12:0), no gene assigned.
- 1,2-Diacyl-sn-glycerol (ditetradecanoyl, n-C14:0) [periplasm] → 1,2-Diacyl-sn-glycerol (ditetradecanoyl, n-C14:0) [cytosol]. 1,2 diacylglycerol transport via flipping (periplasm to cytoplasm, n-C14:0), no gene assigned.
- 1,2-Diacyl-sn-glycerol (dihexadecanoyl, n-C16:0) [periplasm] → 1,2-Diacyl-sn-glycerol (dihexadecanoyl, n-C16:0) [cytosol]. 1,2 diacylglycerol transport via flipping (periplasm to cytoplasm, n-C16:0), no gene assigned.
- 1,2-Diacyl-sn-glycerol (dihexadec-9-enoyl, n-C16:1) [periplasm] → 1,2-Diacyl-sn-glycerol (dihexadec-9-enoyl, n-C16:1) [cytosol]. 1,2 diacylglycerol transport via flipping (periplasm to cytoplasm, n-C16:1), no gene assigned.
- 1,2-Diacyl-sn-glycerol (dioctadecanoyl, n-C18:0) [periplasm] → 1,2-Diacyl-sn-glycerol (dioctadecanoyl, n-C18:0) [cytosol]. 1,2 diacylglycerol transport via flipping (periplasm to cytoplasm, n-C18:0), no gene assigned.
- 1,2-Diacyl-sn-glycerol (dioctadec-11-enoyl, n-C18:1) [periplasm] → 1,2-Diacyl-sn-glycerol (dioctadec-11-enoyl, n-C18:1) [cytosol]. 1,2 diacylglycerol transport via flipping (periplasm to cytoplasm, n-C18:1), no gene assigned.
- 2-Acyl-sn-glycero-3-phosphoethanolamine (n-C12:0) [periplasm] → 2-Acyl-sn-glycero-3-phosphoethanolamine (n-C12:0) [cytosol]. 2-Acyl-sn-glycero-3-phosphoethanolamine (n-C12:0) transporter via facilitated diffusion (periplasm), no gene assigned.
- 2-Acyl-sn-glycero-3-phosphoethanolamine (n-C14:0) [periplasm] → 2-Acyl-sn-glycero-3-phosphoethanolamine (n-C14:0) [cytosol]. 2-Acyl-sn-glycero-3-phosphoethanolamine (n-C14:0) transporter via facilitated diffusion (periplasm), no gene assigned.
- 2-Acyl-sn-glycero-3-phosphoethanolamine (n-C14:1) [periplasm] → 2-Acyl-sn-glycero-3-phosphoethanolamine (n-C14:1) [cytosol]. 2-Acyl-sn-glycero-3-phosphoethanolamine (n-C14:1) transporter via facilitated diffusion (periplasm), no gene assigned.
- 2-Acyl-sn-glycero-3-phosphoethanolamine (n-C16:0) [periplasm] → 2-Acyl-sn-glycero-3-phosphoethanolamine (n-C16:0) [cytosol]. 2-Acyl-sn-glycero-3-phosphoethanolamine (n-C16:0) transporter via facilitated diffusion (periplasm), no gene assigned.
- 2-Acyl-sn-glycero-3-phosphoethanolamine (n-C16:1) [periplasm] → 2-Acyl-sn-glycero-3-phosphoethanolamine (n-C16:1) [cytosol]. 2-Acyl-sn-glycero-3-phosphoethanolamine (n-C16:1) transporter via facilitated diffusion (periplasm), no gene assigned.
- 2-Acyl-sn-glycero-3-phosphoethanolamine (n-C18:0) [periplasm] → 2-Acyl-sn-glycero-3-phosphoethanolamine (n-C18:0) [cytosol]. 2-Acyl-sn-glycero-3-phosphoethanolamine (n-C18:0) transporter via facilitated diffusion (periplasm), no gene assigned.
- 2-Acyl-sn-glycero-3-phosphoethanolamine (n-C18:1) [periplasm] → 2-Acyl-sn-glycero-3-phosphoethanolamine (n-C18:1) [cytosol]. 2-Acyl-sn-glycero-3-phosphoethanolamine (n-C18:1) transporter via facilitated diffusion (periplasm), no gene assigned.
- 2-Acyl-sn-glycero-3-phosphoglycerol (n-C12:0) [periplasm] → 2-Acyl-sn-glycero-3-phosphoglycerol (n-C12:0) [cytosol]. 2-Acyl-sn-glycero-3-phosphoglycerol (n-C12:0) transporter via facilitated diffusion (periplasm), no gene assigned.
- 2-Acyl-sn-glycero-3-phosphoglycerol (n-C14:0) [periplasm] → 2-Acyl-sn-glycero-3-phosphoglycerol (n-C14:0) [cytosol]. 2-Acyl-sn-glycero-3-phosphoglycerol (n-C14:0) transporter via facilitated diffusion (periplasm), no gene assigned.
- 2-Acyl-sn-glycero-3-phosphoglycerol (n-C14:1) [periplasm] → 2-Acyl-sn-glycero-3-phosphoglycerol (n-C14:1) [cytosol]. 2-Acyl-sn-glycero-3-phosphoglycerol (n-C14:1) transporter via facilitated diffusion (periplasm), no gene assigned.
- 2-Acyl-sn-glycero-3-phosphoglycerol (n-C16:0) [periplasm] → 2-Acyl-sn-glycero-3-phosphoglycerol (n-C16:0) [cytosol]. 2-Acyl-sn-glycero-3-phosphoglycerol (n-C16:0) transporter via facilitated diffusion (periplasm), no gene assigned.
- 2-Acyl-sn-glycero-3-phosphoglycerol (n-C16:1) [periplasm] → 2-Acyl-sn-glycero-3-phosphoglycerol (n-C16:1) [cytosol]. 2-Acyl-sn-glycero-3-phosphoglycerol (n-C16:1) transporter via facilitated diffusion (periplasm), no gene assigned.
- 2-Acyl-sn-glycero-3-phosphoglycerol (n-C18:0) [periplasm] → 2-Acyl-sn-glycero-3-phosphoglycerol (n-C18:0) [cytosol]. 2-Acyl-sn-glycero-3-phosphoglycerol (n-C18:0) transporter via facilitated diffusion (periplasm), no gene assigned.
- 2-Acyl-sn-glycero-3-phosphoglycerol (n-C18:1) [periplasm] → 2-Acyl-sn-glycero-3-phosphoglycerol (n-C18:1) [cytosol]. 2-Acyl-sn-glycero-3-phosphoglycerol (n-C18:1) transporter via facilitated diffusion (periplasm), no gene assigned.
- 2-Oxobutanoate [cytosol] + H+ [cytosol] → H+ [periplasm] + 2-Oxobutanoate [periplasm]. 2-oxobutanoate transport out via proton symport (periplasm), no gene assigned.
- H+ [periplasm] + 3-Oxoadipate [periplasm] ⇌ H+ [cytosol] + 3-Oxoadipate [cytosol]. 3OXOADPt LPAREN pp RPAREN, no gene assigned.
- Phosphoenolpyruvate [cytosol] + N-Acetyl-D-glucosamine [periplasm] → N-Acetyl-D-glucosamine 6-phosphate [cytosol] + Pyruvate [cytosol]. N-Acetyl-D-glucosamine transport via PEP:Pyr PTS  (periplasm), encoded by (nagE [WP_046328431_1] and VC03_RS04425 [WP_046328844_1]) or (ptsP [WP_046328262_1] and VC03_RS04340 [WP_046328828_1] and VC03_RS04425 [WP_046328844_1]).
- Adenine [periplasm] + H+ [periplasm] ⇌ Adenine [cytosol] + H+ [cytosol]. Adenine transport via proton symport (reversible) (periplasm), encoded by VC03_RS02345 [WP_046328494_1].
- Aminoimidazole-riboside [periplasm] ⇌ Aminoimidazole-riboside [cytosol]. Aminoimidazole riboside facilitated transport periplasm, no gene assigned.
- ATP [cytosol] + H2O [cytosol] + D-Alanyl-D-alanine [periplasm] → ADP [cytosol] + D-Alanyl-D-alanine [cytosol] + H+ [cytosol] + Phosphate [cytosol]. D-alanyl-D-alanine (DalaDala) transport via ABC system (periplasm), no gene assigned.
- L-Arabinose [cytosol] + H+ [periplasm] → H+ [cytosol] + L-Arabinose [periplasm]. L-arabinose transport via proton antiport (periplasm), encoded by WP_084710388.1.
- Phosphoenolpyruvate [cytosol] + Arbutin [periplasm] → Arbutin 6-phosphate [cytosol] + Pyruvate [cytosol]. Arbutin transport via PEP:Pyr PTS (periplasm), encoded by ptsP [WP_046328262_1] and VC03_RS04425 [WP_046328844_1] and VC03_RS05485 [WP_046329320_1].
- Phosphoenolpyruvate [cytosol] + L-Ascorbate [periplasm] → L-ascorbate-6-phosphate [cytosol] + Pyruvate [cytosol]. L-ascorbate transport via PEP:Pyr PTS (periplasm), no gene assigned.
- Phosphoenolpyruvate [cytosol] + Cellobiose [extracellular space] → Pyruvate [cytosol] + 6pgg c [cytosol]. Cellobiose transport via PEPPyr PTS, encoded by (ptsP [WP_046328262_1] and VC03_RS04425 [WP_046328844_1] and WP_046329321.1) or (VC03_RS00430 [WP_046328166_1] and VC03_RS00455 [WP_046328171_1] and ptsP [WP_046328262_1] and VC03_RS04425 [WP_046328844_1] and WP_046329321.1).
- Phosphoenolpyruvate [cytosol] + N,N'-diacetylchitobiose [periplasm] → Diacetylchitobiose-6-phosphate [cytosol] + Pyruvate [cytosol]. Chitobiose transport via PEP:Pyr PTS (periplasm), encoded by ptsP [WP_046328262_1].
- CO2 [periplasm] ⇌ CO2 [cytosol]. CO2 transporter via diffusion (periplasm), spontaneous (no gene).
- ATP [cytosol] + L-Cysteine [cytosol] + H2O [cytosol] → ADP [cytosol] + H+ [cytosol] + Phosphate [cytosol] + L-Cysteine [periplasm]. L-cysteine export via ABC system (cytoplasm to periplasm) (EC 3.6.3.21), encoded by VC03_RS02595 [WP_046328536_1] and WP_084710351.1.
- D-Alanine [periplasm] + H+ [periplasm] → D-Alanine [cytosol] + H+ [cytosol]. D-alanine transport in via proton symport (periplasm), no gene assigned.
- Ethanol [periplasm] ⇌ Ethanol [cytosol]. Ethanol reversible transport via diffusion (periplasm), spontaneous (no gene).
- Phosphoenolpyruvate [cytosol] + D-Fructose [periplasm] → D-Fructose 6-phosphate [cytosol] + Pyruvate [cytosol]. Fructose transport via PEP:Pyr PTS (f6p generating) (periplasm), encoded by (VC03_RS04425 [WP_046328844_1] and VC03_RS06440 [WP_046329198_1] and VC03_RS06445 [WP_046329199_1] and VC03_RS06450 [WP_046329200_1]) or (ptsP [WP_046328262_1] and VC03_RS04425 [WP_046328844_1] and VC03_RS06440 [WP_046329198_1] and VC03_RS06445 [WP_046329199_1] and VC03_RS06450 [WP_046329200_1]).
- Phosphoenolpyruvate [cytosol] + D-Glucose [periplasm] → D-Glucose 6-phosphate [cytosol] + Pyruvate [cytosol]. D-glucose transport via PEP:Pyr PTS (periplasm), encoded by (VC03_RS04340 [WP_046328828_1] and VC03_RS04425 [WP_046328844_1]) or (VC03_RS04425 [WP_046328844_1] and VC03_RS06440 [WP_046329198_1] and VC03_RS06445 [WP_046329199_1] and VC03_RS06450 [WP_046329200_1]) or (ptsP [WP_046328262_1] and VC03_RS04425 [WP_046328844_1] and VC03_RS06440 [WP_046329198_1] and VC03_RS06445 [WP_046329199_1] and VC03_RS06450 [WP_046329200_1]).
- ATP [cytosol] + H2O [cytosol] + L-Glutamine [periplasm] → ADP [cytosol] + L-Glutamine [cytosol] + H+ [cytosol] + Phosphate [cytosol]. L-glutamine transport via ABC system (periplasm) (EC 3.6.3.21), no gene assigned.
- L-Glutamate [periplasm] + H+ [periplasm] ⇌ L-Glutamate [cytosol] + H+ [cytosol]. L-glutamate transport via proton symport, reversible (periplasm), no gene assigned.
- L-Glutamate [periplasm] + Sodium [periplasm] → L-Glutamate [cytosol] + Sodium [cytosol]. Na+/glutamate symport (periplasm), encoded by gltS [WP_046329154_1].
- Glycerol [cytosol] ⇌ Glycerol [periplasm]. Glycerol transport via channel (periplasm), spontaneous (no gene).
- Guanine [periplasm] + H+ [periplasm] → Guanine [cytosol] + H+ [cytosol]. Guanine transport in via proton symport (periplasm), encoded by VC03_RS02345 [WP_046328494_1].
- H2O [periplasm] ⇌ H2O [cytosol]. H2O transport via diffusion (periplasm), spontaneous (no gene).
- H+ [periplasm] + Hypoxanthine [periplasm] → H+ [cytosol] + Hypoxanthine [cytosol]. Hypoxanthine transport in via proton symport (periplasm), encoded by VC03_RS02345 [WP_046328494_1].
- ATP [cytosol] + H2O [cytosol] + L-Lysine [periplasm] → ADP [cytosol] + H+ [cytosol] + L-Lysine [cytosol] + Phosphate [cytosol]. L-lysine transport via ABC system (periplasm) (EC 3.6.3.21), no gene assigned.
- Methanol [periplasm] ⇌ Methanol [cytosol]. Methanol reversible transport via diffusion (periplasm), spontaneous (no gene).
- Nickel [cytosol] + H+ [periplasm] + Potassium [periplasm] → H+ [cytosol] + Potassium [cytosol] + Nickel [periplasm]. Nickel transport out via antiport (periplasm), no gene assigned.
- ATP [cytosol] + H2O [cytosol] + 1,2-didodecanoyl-sn-glycerol 3-phosphate [cytosol] → ADP [cytosol] + H+ [cytosol] + Phosphate [cytosol] + 1,2-didodecanoyl-sn-glycerol 3-phosphate [periplasm]. Phosphatidate transport via ABC system (n-C12:0, periplasm), encoded by WP_084710348.1.
- ATP [cytosol] + H2O [cytosol] + 1,2-ditetradecanoyl-sn-glycerol 3-phosphate [cytosol] → ADP [cytosol] + H+ [cytosol] + Phosphate [cytosol] + 1,2-ditetradecanoyl-sn-glycerol 3-phosphate [periplasm]. Phosphatidate transport via ABC system (n-C14:0, periplasm), encoded by WP_084710348.1.
- ATP [cytosol] + H2O [cytosol] + 1,2-dihexadecanoyl-sn-glycerol 3-phosphate [cytosol] → ADP [cytosol] + H+ [cytosol] + Phosphate [cytosol] + 1,2-dihexadecanoyl-sn-glycerol 3-phosphate [periplasm]. Phosphatidate transport via ABC system (n-C16:0, periplasm), encoded by WP_084710348.1.
- ATP [cytosol] + H2O [cytosol] + 1,2-dihexadec-9-enoyl-sn-glycerol 3-phosphate [cytosol] → ADP [cytosol] + H+ [cytosol] + Phosphate [cytosol] + 1,2-dihexadec-9-enoyl-sn-glycerol 3-phosphate [periplasm]. Phosphatidate transport via ABC system (n-C16:1, periplasm), encoded by WP_084710348.1.
- ATP [cytosol] + H2O [cytosol] + 1,2-dioctadecanoyl-sn-glycerol 3-phosphate [cytosol] → ADP [cytosol] + H+ [cytosol] + Phosphate [cytosol] + 1,2-dioctadecanoyl-sn-glycerol 3-phosphate [periplasm]. Phosphatidate transport via ABC system (n-C18:0, periplasm), encoded by WP_084710348.1.
- ATP [cytosol] + H2O [cytosol] + 1,2-dioctadec-11-enoyl-sn-glycerol 3-phosphate [cytosol] → ADP [cytosol] + H+ [cytosol] + Phosphate [cytosol] + 1,2-dioctadec-11-enoyl-sn-glycerol 3-phosphate [periplasm]. Phosphatidate transport via ABC system (n-C18:1, periplasm), encoded by WP_084710348.1.
- ATP [cytosol] + H2O [cytosol] + Phosphatidylethanolamine (didodecanoyl, n-C12:0) [cytosol] → ADP [cytosol] + H+ [cytosol] + Phosphate [cytosol] + Phosphatidylethanolamine (didodecanoyl, n-C12:0) [periplasm]. Phosphatidylethanolamine transport via ABC system (n-C12:0, periplasm), encoded by WP_084710348.1.
- ATP [cytosol] + H2O [cytosol] + Phosphatidylethanolamine (ditetradecanoyl, n-C14:0) [cytosol] → ADP [cytosol] + H+ [cytosol] + Phosphate [cytosol] + Phosphatidylethanolamine (ditetradecanoyl, n-C14:0) [periplasm]. Phosphatidylethanolamine transport via ABC system (n-C14:0, periplasm), encoded by WP_084710348.1.
- ATP [cytosol] + H2O [cytosol] + Phosphatidylethanolamine (ditetradec-7-enoyl, n-C14:1) [cytosol] → ADP [cytosol] + H+ [cytosol] + Phosphate [cytosol] + Phosphatidylethanolamine (ditetradec-7-enoyl, n-C14:1) [periplasm]. Phosphatidylethanolamine transport via ABC system (n-C14:1, periplasm), encoded by WP_084710348.1.
- ATP [cytosol] + H2O [cytosol] + Phosphatidylethanolamine (dihexadecanoyl, n-C16:0) [cytosol] → ADP [cytosol] + H+ [cytosol] + Phosphate [cytosol] + Phosphatidylethanolamine (dihexadecanoyl, n-C16:0) [periplasm]. Phosphatidylethanolamine transport via ABC system (n-C16:0, periplasm), encoded by WP_084710348.1.
- ATP [cytosol] + H2O [cytosol] + Phosphatidylethanolamine (dihexadec-9enoyl, n-C16:1) [cytosol] → ADP [cytosol] + H+ [cytosol] + Phosphate [cytosol] + Phosphatidylethanolamine (dihexadec-9enoyl, n-C16:1) [periplasm]. Phosphatidylethanolamine transport via ABC system (n-C16:1, periplasm), encoded by WP_084710348.1.
- ATP [cytosol] + H2O [cytosol] + Phosphatidylethanolamine (dioctadecanoyl, n-C18:0) [cytosol] → ADP [cytosol] + H+ [cytosol] + Phosphate [cytosol] + Phosphatidylethanolamine (dioctadecanoyl, n-C18:0) [periplasm]. Phosphatidylethanolamine transport via ABC system (n-C18:0, periplasm), encoded by WP_084710348.1.
- ATP [cytosol] + H2O [cytosol] + Phosphatidylethanolamine (dioctadec-11-enoyl, n-C18:1) [cytosol] → ADP [cytosol] + H+ [cytosol] + Phosphate [cytosol] + Phosphatidylethanolamine (dioctadec-11-enoyl, n-C18:1) [periplasm]. Phosphatidylethanolamine transport via ABC system (n-C18:1, periplasm), encoded by WP_084710348.1.
- ATP [cytosol] + H2O [cytosol] + Phosphatidylglycerol (didodecanoyl, n-C12:0) [cytosol] → ADP [cytosol] + H+ [cytosol] + Phosphate [cytosol] + Phosphatidylglycerol (didodecanoyl, n-C12:0) [periplasm]. Phosphatidylglycerol transport via ABC system (n-C12:0, periplasm), encoded by WP_084710348.1.
- ATP [cytosol] + H2O [cytosol] + Phosphatidylglycerol (ditetradecanoyl, n-C14:0) [cytosol] → ADP [cytosol] + H+ [cytosol] + Phosphate [cytosol] + Phosphatidylglycerol (ditetradecanoyl, n-C14:0) [periplasm]. Phosphatidylglycerol transport via ABC system (n-C14:0, periplasm), encoded by WP_084710348.1.
- ATP [cytosol] + H2O [cytosol] + Phosphatidylglycerol (ditetradec-7-enoyl, n-C14:1) [cytosol] → ADP [cytosol] + H+ [cytosol] + Phosphate [cytosol] + Phosphatidylglycerol (ditetradec-7-enoyl, n-C14:1) [periplasm]. Phosphatidylglycerol transport via ABC system (n-C14:1, periplasm), encoded by WP_084710348.1.
- ATP [cytosol] + H2O [cytosol] + Phosphatidylglycerol (dihexadecanoyl, n-C16:0) [cytosol] → ADP [cytosol] + H+ [cytosol] + Phosphate [cytosol] + Phosphatidylglycerol (dihexadecanoyl, n-C16:0) [periplasm]. Phosphatidylglycerol transport via ABC system (n-C16:0, periplasm), encoded by WP_084710348.1.
- ATP [cytosol] + H2O [cytosol] + Phosphatidylglycerol (dihexadec-9-enoyl, n-C16:1) [cytosol] → ADP [cytosol] + H+ [cytosol] + Phosphate [cytosol] + Phosphatidylglycerol (dihexadec-9-enoyl, n-C16:1) [periplasm]. Phosphatidylglycerol transport via ABC system (n-C16:1, periplasm), encoded by WP_084710348.1.
- ATP [cytosol] + H2O [cytosol] + Phosphatidylglycerol (dioctadecanoyl, n-C18:0) [cytosol] → ADP [cytosol] + H+ [cytosol] + Phosphate [cytosol] + Phosphatidylglycerol (dioctadecanoyl, n-C18:0) [periplasm]. Phosphatidylglycerol transport via ABC system (n-C18:0, periplasm), encoded by WP_084710348.1.
- ATP [cytosol] + H2O [cytosol] + Phosphatidylglycerol (dioctadec-11-enoyl, n-C18:1) [cytosol] → ADP [cytosol] + H+ [cytosol] + Phosphate [cytosol] + Phosphatidylglycerol (dioctadec-11-enoyl, n-C18:1) [periplasm]. Phosphatidylglycerol transport via ABC system (n-C18:1, periplasm), encoded by WP_084710348.1.
- ATP [cytosol] + H2O [cytosol] + Phosphatidylglycerophosphate (didodecanoyl, n-C12:0) [cytosol] → ADP [cytosol] + H+ [cytosol] + Phosphate [cytosol] + Phosphatidylglycerophosphate (didodecanoyl, n-C12:0) [periplasm]. Phosphatidylglycerophosphate transport via ABC system (n-C12:0, periplasm), encoded by WP_084710348.1.
- ATP [cytosol] + H2O [cytosol] + Phosphatidylglycerophosphate (ditetradecanoyl, n-C14:0) [cytosol] → ADP [cytosol] + H+ [cytosol] + Phosphate [cytosol] + Phosphatidylglycerophosphate (ditetradecanoyl, n-C14:0) [periplasm]. Phosphatidylglycerophosphate transport via ABC system (n-C14:0, periplasm), encoded by WP_084710348.1.
- ATP [cytosol] + H2O [cytosol] + Phosphatidylglycerophosphate (dihexadecanoyl, n-C16:0) [cytosol] → ADP [cytosol] + H+ [cytosol] + Phosphate [cytosol] + Phosphatidylglycerophosphate (dihexadecanoyl, n-C16:0) [periplasm]. Phosphatidylglycerophosphate transport via ABC system (n-C16:0, periplasm), encoded by WP_084710348.1.
- ATP [cytosol] + H2O [cytosol] + Phosphatidylglycerophosphate (dihexadec-9-enoyl, n-C16:1) [cytosol] → ADP [cytosol] + H+ [cytosol] + Phosphate [cytosol] + Phosphatidylglycerophosphate (dihexadec-9-enoyl, n-C16:1) [periplasm]. Phosphatidylglycerophosphate transport via ABC system (n-C16:1, periplasm), encoded by WP_084710348.1.
- ATP [cytosol] + H2O [cytosol] + Phosphatidylglycerophosphate (dioctadecanoyl, n-C18:0) [cytosol] → ADP [cytosol] + H+ [cytosol] + Phosphate [cytosol] + Phosphatidylglycerophosphate (dioctadecanoyl, n-C18:0) [periplasm]. Phosphatidylglycerophosphate transport via ABC system (n-C18:0, periplasm), encoded by WP_084710348.1.
- ATP [cytosol] + H2O [cytosol] + Phosphatidylglycerophosphate (dioctadec-11-enoyl, n-C18:1) [cytosol] → ADP [cytosol] + H+ [cytosol] + Phosphate [cytosol] + Phosphatidylglycerophosphate (dioctadec-11-enoyl, n-C18:1) [periplasm]. Phosphatidylglycerophosphate transport via ABC system (n-C18:1, periplasm), encoded by WP_084710348.1.
- H+ [periplasm] + Propionate (n-C3:0) [periplasm] → H+ [cytosol] + Propionate (n-C3:0) [cytosol]. H+/Propionate symporter (periplasm), no gene assigned.
- ATP [cytosol] + H2O [cytosol] + L-Prolinylglycine [periplasm] → ADP [cytosol] + H+ [cytosol] + Phosphate [cytosol] + L-Prolinylglycine [cytosol]. L-Prolinylglycine (Pro-Gly) transport via ABC system (periplasm), no gene assigned.
- ATP [cytosol] + H2O [cytosol] + Putrescine [periplasm] → ADP [cytosol] + H+ [cytosol] + Phosphate [cytosol] + Putrescine [cytosol]. Putrescine transport via ABC system (periplasm) (EC 3.6.3.31), encoded by VC03_RS01680 [WP_046328383_1].
- H+ [periplasm] + Uracil [periplasm] → H+ [cytosol] + Uracil [cytosol]. Uracil transport in via proton symport (periplasm), encoded by WP_046328977.1.
- H+ [periplasm] + Uridine [periplasm] ⇌ H+ [cytosol] + Uridine [cytosol]. Uridine transport in via proton symport (periplasm), no gene assigned.
- ATP [cytosol] + H2O [cytosol] + Chromate [periplasm] → ADP [cytosol] + H+ [cytosol] + Phosphate [cytosol] + Chromate [cytosol]. Chromate transport via ABC system (periplasm), no gene assigned.
- H+ [periplasm] + Chromate [cytosol] → H+ [cytosol] + Chromate [periplasm]. Chromate transport out via proton antiport (cytoplasm to periplasm), encoded by VC03_RS01370 [WP_046328330_1] and VC03_RS01375 [WP_046328331_1].
- H+ [periplasm] + D Arabinose [periplasm] → H+ [cytosol] + D Arabinose [cytosol]. D-arabinose transport via proton symport (periplasm), no gene assigned.
- H+ [periplasm] + D Arabinose [cytosol] → H+ [cytosol] + D Arabinose [periplasm]. D-arabinose transport via proton antiport (periplasm), encoded by VC03_RS04685 [WP_046328891_1].
- ATP [cytosol] + Reduced glutathione [cytosol] + H2O [cytosol] → ADP [cytosol] + H+ [cytosol] + Phosphate [cytosol] + Reduced glutathione [periplasm]. Glutathione export via ABC system (cytoplasm to periplasm), encoded by VC03_RS02590 [WP_046328535_1] or (VC03_RS02595 [WP_046328536_1] and WP_084710351.1).
- ATP [cytosol] + H2O [cytosol] + Reduced glutathione [periplasm] → ADP [cytosol] + Reduced glutathione [cytosol] + H+ [cytosol] + Phosphate [cytosol]. Reduced glutathione via ABC system (periplasm), no gene assigned.
- Lactose [cytosol] + H+ [periplasm] → H+ [cytosol] + Lactose [periplasm]. Lactose transport via proton aniport (periplasm), encoded by WP_084710388.1.
- H+ [periplasm] + Lactose [periplasm] ⇌ H+ [cytosol] + Lactose [cytosol]. Lactose transport via proton symport (periplasm), no gene assigned.
- H+ [periplasm] + Melibiose [periplasm] → H+ [cytosol] + Melibiose [cytosol]. Melibiose transport in via symport (periplasm), encoded by VC03_RS03860 [WP_046328750_1].
- Melibiose [cytosol] + H+ [periplasm] → H+ [cytosol] + Melibiose [periplasm]. Melibiose transport in via antiport (periplasm), encoded by WP_084710388.1.

Genes: nagE, VC03_RS04425, ptsP, VC03_RS04340, VC03_RS02345, WP_084710388.1, VC03_RS05485, WP_046329321.1, VC03_RS00430, VC03_RS00455, VC03_RS01370, VC03_RS01375, VC03_RS02595, WP_084710351.1, VC03_RS04685, VC03_RS06440, VC03_RS06445, VC03_RS06450, gltS, VC03_RS02590, VC03_RS03860, WP_084710348.1, VC03_RS01680, WP_046328977.1